Cardiolipin Biosynthesis CL(22:5(7Z,10Z,13Z,16Z,19Z)/22:6(4Z,7Z,10Z,13Z,16Z,19Z)/22:6(4Z,7Z,10Z,13Z,16Z,19Z)/22:5(7Z,10Z,13Z,16Z,19Z)) (SMP0072573, PW073589)

Organism: Mus musculus
Category: Metabolic

Summary:
Cardiolipin (CL) is an important component of the inner mitochondrial membrane where it constitutes about 20% of the total lipid composition. It is essential for the optimal function of numerous enzymes that are involved in mitochondrial energy metabolism (Wikipedia). Cardiolipin biosynthesis occurs mainly in the mitochondria, but there also exists an alternative synthesis route for CDP-diacylglycerol that takes place in the endoplasmic reticulum. This second route may supplement this pathway. All membrane-localized enzymes are coloured dark green in the image. First, dihydroxyacetone phosphate (or glycerone phosphate) from glycolysis is used by the cytosolic enzyme glycerol-3-phosphate dehydrogenase [NAD(+)] to synthesize sn-glycerol 3-phosphate. Second, the mitochondrial outer membrane enzyme glycerol-3-phosphate acyltransferase esterifies an acyl-group to the sn-1 position of sn-glycerol 3-phosphate to form 1-acyl-sn-glycerol 3-phosphate (lysophosphatidic acid or LPA). Third, the enzyme 1-acyl-sn-glycerol-3-phosphate acyltransferase converts LPA into phosphatidic acid (PA or 1,2-diacyl-sn-glycerol 3-phosphate) by esterifying an acyl-group to the sn-2 position of the glycerol backbone. PA is then transferred to the inner mitochondrial membrane to continue cardiolipin synthesis. Fourth, magnesium-dependent phosphatidate cytidylyltransferase catalyzes the conversion of PA into CDP-diacylglycerol. Fifth, CDP-diacylglycerol--glycerol-3-phosphate 3-phosphatidyltransferase synthesizes phosphatidylglycerophosphate (PGP). Sixth, phosphatidylglycerophosphatase and protein-tyrosine phosphatase dephosphorylates PGP to form phosphatidylglycerol (PG). Last, cardiolipin synthase catalyzes the synthesis of cardiolipin by transferring a phosphatidyl group from a second CDP-diacylglycerol to PG. It requires a divalent metal cation cofactor.

Reactions:
1. NADH + Dihydroxyacetone phosphate + Hydrogen Ion => NAD + Glycerol 3-phosphate; catalyst: Glycerol-3-phosphate dehydrogenase [NAD(+)], cytoplasmic (Gpd1)
2. Clupanodonoyl-CoA + Glycerol 3-phosphate => Coenzyme A + LPA(22:5(7Z,10Z,13Z,16Z,19Z)/0:0); catalyst: Glycerol-3-phosphate acyltransferase 1, mitochondrial (Gpam)
3. Docosahexaenoyl-CoA + LPA(22:5(7Z,10Z,13Z,16Z,19Z)/0:0) => Coenzyme A + PA(22:5(7Z,10Z,13Z,16Z,19Z)/22:6(4Z,7Z,10Z,13Z,16Z,19Z)); catalyst: 1-acyl-sn-glycerol-3-phosphate acyltransferase epsilon (Agpat5)
4. Transport: PA(22:5(7Z,10Z,13Z,16Z,19Z)/22:6(4Z,7Z,10Z,13Z,16Z,19Z)) [Mitochondrial Outer Membrane] => PA(22:5(7Z,10Z,13Z,16Z,19Z)/22:6(4Z,7Z,10Z,13Z,16Z,19Z)) [Mitochondrial Inner Membrane]
5. Cytidine triphosphate + PA(22:5(7Z,10Z,13Z,16Z,19Z)/22:6(4Z,7Z,10Z,13Z,16Z,19Z)) => Pyrophosphate + CDP-DG(22:5(7Z,10Z,13Z,16Z,19Z)/22:6(4Z,7Z,10Z,13Z,16Z,19Z)); catalyst: Phosphatidate cytidylyltransferase 2 (Cds2); EC 2.7.7.41
6. CDP-DG(22:5(7Z,10Z,13Z,16Z,19Z)/22:6(4Z,7Z,10Z,13Z,16Z,19Z)) + Glycerol 3-phosphate => Cytidine monophosphate + PGP(22:5(7Z,10Z,13Z,16Z,19Z)/22:6(4Z,7Z,10Z,13Z,16Z,19Z)); catalyst: CDP-diacylglycerol--glycerol-3-phosphate 3-phosphatidyltransferase, mitochondrial (Pgs1); EC 2.7.8.5
7. Water + PGP(22:5(7Z,10Z,13Z,16Z,19Z)/22:6(4Z,7Z,10Z,13Z,16Z,19Z)) => Phosphate + PG(22:5(7Z,10Z,13Z,16Z,19Z)/22:6(4Z,7Z,10Z,13Z,16Z,19Z)); catalyst: Phosphatidylglycerophosphatase and protein-tyrosine phosphatase 1 (Ptpmt1)
8. PG(22:5(7Z,10Z,13Z,16Z,19Z)/22:6(4Z,7Z,10Z,13Z,16Z,19Z)) + CDP-DG(22:6(4Z,7Z,10Z,13Z,16Z,19Z)/22:5(7Z,10Z,13Z,16Z,19Z)) => Cytidine monophosphate + CL(22:5(7Z,10Z,13Z,16Z,19Z)/22:6(4Z,7Z,10Z,13Z,16Z,19Z)/22:6(4Z,7Z,10Z,13Z,16Z,19Z)/22:5(7Z,10Z,13Z,16Z,19Z)); catalyst: Cardiolipin synthase (CMP-forming) (Crls1)

Linked pathways:
Glycolysis via Dihydroxyacetone phosphate

Proteins:
Glycerol-3-phosphate acyltransferase 1, mitochondrial (Gpam, Q61586); Phosphatidylglycerophosphatase and protein-tyrosine phosphatase 1 (Ptpmt1, Q66GT5); CDP-diacylglycerol--glycerol-3-phosphate 3-phosphatidyltransferase, mitochondrial (Pgs1, Q8BHF7); Phosphatidate cytidylyltransferase 2 (Cds2, Q99L43); 1-acyl-sn-glycerol-3-phosphate acyltransferase epsilon (Agpat5, Q9D1E8); Cardiolipin synthase (CMP-forming) (Crls1, Q80ZM8); Glycerol-3-phosphate dehydrogenase [NAD(+)], cytoplasmic (Gpd1, P13707)

Metabolites:
CDP-DG(22:5(7Z,10Z,13Z,16Z,19Z)/22:6(4Z,7Z,10Z,13Z,16Z,19Z)); CDP-DG(22:6(4Z,7Z,10Z,13Z,16Z,19Z)/22:5(7Z,10Z,13Z,16Z,19Z)); CL(22:5(7Z,10Z,13Z,16Z,19Z)/22:6(4Z,7Z,10Z,13Z,16Z,19Z)/22:6(4Z,7Z,10Z,13Z,16Z,19Z)/22:5(7Z,10Z,13Z,16Z,19Z)); Clupanodonoyl-CoA; Coenzyme A; Cytidine monophosphate; Cytidine triphosphate; Dihydroxyacetone phosphate; Docosahexaenoyl-CoA; Glycerol 3-phosphate; Hydrogen Ion; LPA(22:5(7Z,10Z,13Z,16Z,19Z)/0:0); NAD; NADH; PA(22:5(7Z,10Z,13Z,16Z,19Z)/22:6(4Z,7Z,10Z,13Z,16Z,19Z)); PG(22:5(7Z,10Z,13Z,16Z,19Z)/22:6(4Z,7Z,10Z,13Z,16Z,19Z)); PGP(22:5(7Z,10Z,13Z,16Z,19Z)/22:6(4Z,7Z,10Z,13Z,16Z,19Z)); Phosphate; Pyrophosphate; Water